Glutamate metabolism in Bradyrhizobium japonicum USDA 6
Subsystem of EMBL GEMs Bradyrhizobium japonicum USDA 6, a genome-scale metabolic model of Bradyrhizobium japonicum USDA 6. It holds 5 reactions and 12 genes.
The model file names no subsystems; reactions are grouped by the subsystem or pathway that their identifiers have in BiGG, VMH, KEGG or MetaCyc, so a group may be only a fragment of its pathway.

1. Glutaminase (GLUNpp), EC 6.3.5.5
   L-Glutamine + H2O -> L-Glutamate + Ammonium  (periplasm)
   Genes: WP_028170226.1

2. Glutamine synthetase (GLNS), EC 6.3.1.2
   ATP + L-Glutamate + Ammonium -> ADP + L-Glutamine + H+ + Phosphate  (cytosol)
   Genes: WP_014491271.1 or glnA or QIH94_RS24785 or WP_028169466.1

3. Glutaminase (GLUN), EC 6.3.5.5
   L-Glutamine + H2O -> L-Glutamate + Ammonium  (cytosol)
   Genes: WP_014493411.1 or WP_014495971.1 or WP_028170226.1

4. Glutamate dehydrogenase  NAD (GLUDxi), EC 1.4.1.4
   L-Glutamate + H2O + Nicotinamide adenine dinucleotide -> 2-Oxoglutarate + H+ + Nicotinamide adenine dinucleotide - reduced + Ammonium  (cytosol)
   Genes: WP_014491404.1

5. Glutamate synthase (NADPH) (GLUSy), EC 1.4.1.13
   2-Oxoglutarate + L-Glutamine + H+ + Nicotinamide adenine dinucleotide phosphate - reduced -> 2 L-Glutamate + Nicotinamide adenine dinucleotide phosphate  (cytosol)
   Genes: (QIH94_RS29260 and WP_014492812.1) or (WP_014491794.1 and WP_014491795.1)

Genes: WP_014491271.1, glnA, QIH94_RS24785, WP_028169466.1, WP_014491404.1, WP_014493411.1, WP_014495971.1, WP_028170226.1, QIH94_RS29260, WP_014492812.1, WP_014491794.1, WP_014491795.1